# Cardiolipin Biosynthesis CL(18:4(6Z,9Z,12Z,15Z)/14:0/18:4(6Z,9Z,12Z,15Z)/18:0) (SMP0218938)

Organism: Homo sapiens
Category: Metabolite Pathway / Metabolic

## Summary
Cardiolipin (CL) is an important component of the inner mitochondrial membrane where it constitutes about 20% of the total lipid composition. It is essential for the optimal function of numerous enzymes that are involved in mitochondrial energy metabolism (Wikipedia). Cardiolipin biosynthesis occurs mainly in the mitochondria, but there also exists an alternative synthesis route for CDP-diacylglycerol that takes place in the endoplasmic reticulum. This second route may supplement this pathway. All membrane-localized enzymes are coloured dark green in the image. First, dihydroxyacetone phosphate (or glycerone phosphate) from glycolysis is used by the cytosolic enzyme glycerol-3-phosphate dehydrogenase [NAD(+)] to synthesize sn-glycerol 3-phosphate. Second, the mitochondrial outer membrane enzyme glycerol-3-phosphate acyltransferase esterifies an acyl-group to the sn-1 position of sn-glycerol 3-phosphate to form 1-acyl-sn-glycerol 3-phosphate (lysophosphatidic acid or LPA). Third, the enzyme 1-acyl-sn-glycerol-3-phosphate acyltransferase converts LPA into phosphatidic acid (PA or 1,2-diacyl-sn-glycerol 3-phosphate) by esterifying an acyl-group to the sn-2 position of the glycerol backbone. PA is then transferred to the inner mitochondrial membrane to continue cardiolipin synthesis. Fourth, magnesium-dependent phosphatidate cytidylyltransferase catalyzes the conversion of PA into CDP-diacylglycerol. Fifth, CDP-diacylglycerol--glycerol-3-phosphate 3-phosphatidyltransferase synthesizes phosphatidylglycerophosphate (PGP). Sixth, phosphatidylglycerophosphatase and protein-tyrosine phosphatase dephosphorylates PGP to form phosphatidylglycerol (PG). Last, cardiolipin synthase catalyzes the synthesis of cardiolipin by transferring a phosphatidyl group from a second CDP-diacylglycerol to PG. It requires a divalent metal cation cofactor.

## References
PMID 16678169, PMID 21173190, PMID 22409430, PMID 18238778, PMID 24549054, PMID 7772607, PMID 14702039, PMID 17974005